Methane metabolism in Streptococcus criceti
Subsystem of Streptococcus_criceti_MAG_02__testmultiplegenomes_RAST_fbamodel_SEED_model (TheMEMOLab/SalmonMicrobialGenomeAtlas_SMGA), a genome-scale metabolic model of Streptococcus criceti. It holds 3 reactions and 2 genes.
The model file names no subsystems; reactions are grouped by the subsystem or pathway that their identifiers have in BiGG, VMH, KEGG or MetaCyc, so a group may be only a fragment of its pathway.

reaction | equation | compartment | EC | gene rule | PMID
Hydrogen Coenzyme F420 oxidoreductase | Coenzyme F420 + H2 <=> Reduced coenzyme F420 | cytosol_0 | 1.12.98.1 | Streptococcus_criceti_MAG_02__testmultiplegenomes.RAST.CDS.2868 | -
S-Formylglutathione hydrolase | H2O + S-Formylglutathione <=> GSH + Formate + H+ | cytosol_0 | 3.1.2.12 | Streptococcus_criceti_MAG_02__testmultiplegenomes.RAST.CDS.1851 | -
S-(hydroxymethyl)glutathione synthase | GSH + Formaldehyde <=> S-(Hydroxymethyl)glutathione | cytosol_0 | 4.4.1.22 | unknown gene | -